Cardiolipin Biosynthesis CL(14:0/18:2(9Z,12Z)/18:3(9Z,12Z,15Z)/20:1(11Z)) (SMP0096868, PW097891)

Organism: Drosophila melanogaster
Category: Metabolite Pathway / Metabolic

Description
Cardiolipin (CL) is an important component of the inner mitochondrial membrane where it constitutes about 20% of the total lipid composition. It is essential for the optimal function of numerous enzymes that are involved in mitochondrial energy metabolism (Wikipedia). Cardiolipin biosynthesis occurs mainly in the mitochondria, but there also exists an alternative synthesis route for CDP-diacylglycerol that takes place in the endoplasmic reticulum. This second route may supplement this pathway. All membrane-localized enzymes are coloured dark green in the image. First, dihydroxyacetone phosphate (or glycerone phosphate) from glycolysis is used by the cytosolic enzyme glycerol-3-phosphate dehydrogenase [NAD(+)] to synthesize sn-glycerol 3-phosphate. Second, the mitochondrial outer membrane enzyme glycerol-3-phosphate acyltransferase esterifies an acyl-group to the sn-1 position of sn-glycerol 3-phosphate to form 1-acyl-sn-glycerol 3-phosphate (lysophosphatidic acid or LPA). Third, the enzyme 1-acyl-sn-glycerol-3-phosphate acyltransferase converts LPA into phosphatidic acid (PA or 1,2-diacyl-sn-glycerol 3-phosphate) by esterifying an acyl-group to the sn-2 position of the glycerol backbone. PA is then transferred to the inner mitochondrial membrane to continue cardiolipin synthesis. Fourth, magnesium-dependent phosphatidate cytidylyltransferase catalyzes the conversion of PA into CDP-diacylglycerol. Fifth, CDP-diacylglycerol--glycerol-3-phosphate 3-phosphatidyltransferase synthesizes phosphatidylglycerophosphate (PGP). Sixth, phosphatidylglycerophosphatase and protein-tyrosine phosphatase dephosphorylates PGP to form phosphatidylglycerol (PG). Last, cardiolipin synthase catalyzes the synthesis of cardiolipin by transferring a phosphatidyl group from a second CDP-diacylglycerol to PG. It requires a divalent metal cation cofactor.

Reactions and transport
1. NADH + Dihydroxyacetone phosphate + Hydrogen Ion => NAD + Glycerol 3-phosphate; catalysed by Glycerol-3-phosphate dehydrogenase [NAD(+)], cytoplasmic (Gpdh)
2. Tetradecanoyl-CoA + Glycerol 3-phosphate => Coenzyme A + LPA(14:0/0:0); catalysed by BcDNA.GH07066 (mino)
3. Linoleoyl-CoA + LPA(14:0/0:0) => Coenzyme A + PA(14:0/18:2(9Z,12Z)); catalysed by 1-acyl-sn-glycerol-3-phosphate acyltransferase (Agpat1)
4. Transport: PA(14:0/18:2(9Z,12Z)) [Mitochondrial Outer Membrane] => PA(14:0/18:2(9Z,12Z)) [Mitochondrial Inner Membrane]
5. Cytidine triphosphate + PA(14:0/18:2(9Z,12Z)) => CDP-DG(14:0/18:2(9Z,12Z)) + Pyrophosphate; catalysed by Phosphatidate cytidylyltransferase (CdsA-RA); EC 2.7.7.41
6. CDP-DG(14:0/18:2(9Z,12Z)) + Glycerol 3-phosphate => PGP(14:0/18:2(9Z,12Z)) + Cytidine monophosphate; catalysed by CDP-diacylglycerol--glycerol-3-phosphate 3-phosphatidyltransferase (PL D); EC 2.7.8.5
7. PGP(14:0/18:2(9Z,12Z)) + Water => PG(14:0/18:2(9Z,12Z)) + Phosphate; catalysed by Phosphatidylglycerophosphatase and protein-tyrosine phosphatase 1 (PTPMT1)
8. CDP-DG(18:3(9Z,12Z,15Z)/20:1(11Z)) + PG(14:0/18:2(9Z,12Z)) => Cytidine monophosphate + CL(14:0/18:2(9Z,12Z)/18:3(9Z,12Z,15Z)/20:1(11Z)); catalysed by Probable cardiolipin synthase (CMP-forming) (CLS)

Linked pathways
Glycolysis via Dihydroxyacetone phosphate

Proteins
Phosphatidate cytidylyltransferase (CdsA-RA, B6IDT4); BcDNA.GH07066 (mino, Q9Y137); 1-acyl-sn-glycerol-3-phosphate acyltransferase (Agpat1, Q9VYJ4); Glycerol-3-phosphate dehydrogenase [NAD(+)], cytoplasmic (Gpdh, Q9VML0); CDP-diacylglycerol--glycerol-3-phosphate 3-phosphatidyltransferase (PL D, Q9VE36); Phosphatidylglycerophosphatase and protein-tyrosine phosphatase 1 (PTPMT1, Q9VCI6); Probable cardiolipin synthase (CMP-forming) (CLS, Q9VBN4)

Metabolites
CDP-DG(14:0/18:2(9Z,12Z)); CDP-DG(18:3(9Z,12Z,15Z)/20:1(11Z)); CL(14:0/18:2(9Z,12Z)/18:3(9Z,12Z,15Z)/20:1(11Z)); Coenzyme A; Cytidine monophosphate; Cytidine triphosphate; Dihydroxyacetone phosphate; Glycerol 3-phosphate; Hydrogen Ion; LPA(14:0/0:0); Linoleoyl-CoA; NAD; NADH; PA(14:0/18:2(9Z,12Z)); PG(14:0/18:2(9Z,12Z)); PGP(14:0/18:2(9Z,12Z)); Phosphate; Pyrophosphate; Tetradecanoyl-CoA; Water

References
PMID 21676256, PMID 22409430, PMID 21985965, PMID 10731132, PMID 12537568, PMID 12537572